One subsystem of AGORA 1.03 Actinomyces naeslundii str. Howell 279, a genome-scale metabolic model of Actinomyces naeslundii str. Howell 279: 22 reactions and 15 genes.

1. 4-amino-4-deoxychorismate synthase, EC 2.6.1.85
   chorismate + L-glutamine => 4-amino-4-deoxychorismate + L-glutamate(1-)  (cytosol)
   Genes: g.24325.CDS.1653

2. dihydrofolate synthase, EC 6.3.2.12, 6.3.2.17
   ATP + Dihydropteroate + L-glutamate(1-) => ADP + 7,8-Dihydrofolate + H+ + phosphate  (cytosol)
   Genes: g.24325.CDS.2373 and g.24325.CDS.2373

3. dihydrofolate reductase
   7,8-Dihydrofolate + NADP+ <=> Folate + NADPH  (cytosol)
   Genes: g.24325.CDS.444

4. Dihydrofolate Reductase, EC 1.5.1.3
   7,8-Dihydrofolate + H+ + NADPH <=> NADP+ + 5,6,7,8-Tetrahydrofolate  (cytosol)
   Genes: g.24325.CDS.444

5. TetrahydrofolateL-glutamate gamma-ligase (ADP-forming), EC 6.3.2.17
   ATP + L-glutamate(1-) + 5,6,7,8-Tetrahydrofolate => ADP + H+ + phosphate + Tetrahydrofolyl-[Glu](2)  (cytosol)
   Genes: g.24325.CDS.2373 and g.24325.CDS.2373

6. Formate-Tetrahydrofolate Ligase
   ATP + Formate + 5,6,7,8-Tetrahydrofolate => 10-Formyltetrahydrofolate + ADP + phosphate  (cytosol)
   Genes: g.24325.CDS.1698

7. Folylpolyglutamate Synthetase (10Fthf)
   10-Formyltetrahydrofolate + ATP + 4 L-glutamate(1-) => 10-formyltetrahydrofolate-[Glu](5) + ADP + 3 H2O + H+ + phosphate  (cytosol)
   Genes: g.24325.CDS.2373 and g.24325.CDS.2373

8. formyltetrahydrofolate deformylase, EC 3.5.1.10
   10-Formyltetrahydrofolate + H2O => Formate + H+ + 5,6,7,8-Tetrahydrofolate  (cytosol)
   Genes: g.24325.CDS.699

9. Glutamate formiminotransferase (EC 2.1.2.5) @ Glutamate formyltransferase
   5-Formiminotetrahydrofolate + L-glutamate(1-) <=> N-Formimidoyl-L-glutamate + H+ + 5,6,7,8-Tetrahydrofolate  (cytosol)
   Genes: g.24325.CDS.2005

10. Methenyltetrahydrofolate Cyclohydrolase, EC 1.5.1.15, 3.5.4.9
   H2O + 5,10-Methenyltetrahydrofolate <=> 10-Formyltetrahydrofolate + H+  (cytosol)
   Genes: g.24325.CDS.1698 or (g.24325.CDS.1918 and g.24325.CDS.1918)

11. Meso-diaminopimelate D-dehydrogenase
   meso-2,6-Diaminoheptanedioate + H2O + NADP+ <=> H+ + L-2-Amino-6-oxopimelate + NADPH + Ammonium  (cytosol)
   Genes: g.24325.CDS.1640

12. dihydropteroate synthase
   2-Amino-4-hydroxy-6-hydroxymethyl-7,8-dihydropteridine + 4-Aminobenzoate => Dihydropteroate + H2O  (cytosol)
   Genes: g.24325.CDS.156

13. 5-Formethyltetrahydrofolate Cyclo-Ligase, EC 6.3.3.2
   5-formyltetrahydrofolate(2-) + ATP => ADP + 5,10-Methenyltetrahydrofolate + phosphate  (cytosol)
   Genes: g.24325.CDS.1591

14. Methylenetetrahydrofolate Dehydrogenase (NADP), EC 1.5.1.5
   5,10-Methylenetetrahydrofolate + NADP+ <=> 5,10-Methenyltetrahydrofolate + NADPH  (cytosol)
   Genes: g.24325.CDS.1918 and g.24325.CDS.1918

15. 2-amino-4-hydroxy-6-hydroxymethyldihydropteridine diphosphokinase
   2-Amino-4-hydroxy-6-hydroxymethyl-7,8-dihydropteridine + ATP => 2-Amino-4-hydroxy-6-hydroxymethyl-7,8-dihydropteridine diphosphate + AMP + H+  (cytosol)
   Genes: g.24325.CDS.146 or g.24325.CDS.717 or g.24325.CDS.855

16. dihydropteroate synthase, EC 2.5.1.15
   2-Amino-4-hydroxy-6-hydroxymethyl-7,8-dihydropteridine diphosphate + 4-Aminobenzoate => Dihydropteroate + Diphosphate  (cytosol)
   Genes: g.24325.CDS.156

17. methylenetetrahydrofolate reductase NADPH2
   5-Methyltetrahydrofolate + NADP+ <=> 2 H+ + 5,10-Methylenetetrahydrofolate + NADPH  (cytosol)
   Genes: g.24325.CDS.966

18. 5-Methyltetrahydrofolate:NAD+ Oxidoreductase / Ec:1.5.1.20
   5-Methyltetrahydrofolate + NAD+ <=> 2 H+ + 5,10-Methylenetetrahydrofolate + NADH  (cytosol)
   Genes: g.24325.CDS.966

19. GTP 7, 8-8, 9-Dihydrolase, EC 3.5.4.16
   GTP + H2O => Formamidopyrimidine nucleoside triphosphate  (cytosol)
   Genes: g.24325.CDS.534

20. Formamidopyrimidine Nucleoside Triphosphate 7, 8-8, 9-Dihydrolase, EC 3.5.4.16
   Formamidopyrimidine nucleoside triphosphate + H2O => 2,5-Diaminopyrimidine nucleoside triphosphate + Formate + H+  (cytosol)
   Genes: g.24325.CDS.534

21. GTP 7, 8-8, 9-Dihydrolase, EC 3.5.4.16
   2,5-Diaminopyrimidine nucleoside triphosphate => 2,5-Diamino-6-(5-triphosphoryl-3,4-trihydroxy-2-oxopentyl)- amino-4-oxopyrimidine  (cytosol)
   Genes: g.24325.CDS.534

22. 2-Amino-4-Hydroxy-6- (Erythro-1, 2, 3-Trihydroxypropyl) Dihydropteridine Triphosphate 7, 8-8, 9-Dihydrolase, EC 3.5.4.16
   7,8-dihydroneopterin 3-triphosphate(4-) + H2O => 2,5-Diamino-6-(5-triphosphoryl-3,4-trihydroxy-2-oxopentyl)- amino-4-oxopyrimidine  (cytosol)
   Genes: g.24325.CDS.534

Subsystem: Folate metabolism